# Bacterial chemotaxis - Enterobacter kobei DSM 13645
KEGG pathway ekb02030
Organism: Enterobacter kobei DSM 13645 (Prokaryotes > Bacteria > Enterobacteria > Enterobacter)
The steps and any description are KEGG's general ones. This genome's genes are matched to them by orthology.
Class: Cellular Processes > Cell motility

Chemotaxis is the process by which cells sense chemical gradients in their environment and then move towards more favorable conditions. In chemotaxis, events at the receptors control autophosphorylation of the CheA histidine kinase, and the phosphohistidine is the substrate for the response regulator CheY, which catalyzes the transfer of the phosphoryl group to a conserved aspartate. The resulting CheY-P can interact with the switch mechanism in the motor. This interaction causes a change in behavior, such as in direction or speed of rotation of flagella.

## Interactions and regulation (reference wiring, genes placed by orthology)
Key: -> activation, -| inhibition, => induced expression, =| repressed expression, --- binding, -+- dissociation, ..> indirect effect, -/- lost interaction, ... state change.
BFV64_13920 [cheA] -> BFV64_13860 [cheY]; BFV64_13865 [cheB]; BFV64_15625 [cheV] (phosphorylation)
BFV64_13865 [cheB] -> BFV64_01795 [mcp] group (BFV64_01795 [mcp], BFV64_08695 [mcp], BFV64_13050 [mcp], BFV64_19500 [mcp], BFV64_01910 [tsr], BFV64_02050 [tsr], BFV64_02690 [tsr], BFV64_11405 [tsr], BFV64_13880 [tar], BFV64_23800 [tar], BFV64_11115 [trg], BFV64_11640 [trg], BFV64_13875 [tap]); BFV64_20340 [aer] (demethylation, inhibition)
BFV64_20340 [aer] -> the complex of BFV64_13915 [cheW] + BFV64_13920 [cheA]
BFV64_01795 [mcp] group -> the complex of BFV64_13915 [cheW] + BFV64_13920 [cheA]
BFV64_13860 [cheY] ..> the complex of BFV64_14250 [fliN] + BFV64_14245 [fliM] + BFV64_14215 [fliG]
the complex of BFV64_14250 [fliN] + BFV64_14245 [fliM] + BFV64_14215 [fliG] ..> the complex of BFV64_13930 [motA] + motB
BFV64_13870 [cheR] -> BFV64_01795 [mcp] group; BFV64_20340 [aer] (methylation, inhibition)
BFV64_13855 [cheZ] -| BFV64_13860 [cheY] (dephosphorylation)
BFV64_14250 [fliN] -| BFV64_13860 [cheY] (dephosphorylation)
Maltose -> BFV64_01175 [malE]
BFV64_01175 [malE] -> BFV64_13880 [tar]/BFV64_23800 [tar]
BFV64_13880 [tar]/BFV64_23800 [tar] -> the complex of BFV64_13915 [cheW] + BFV64_13920 [cheA]
D-Ribose -> BFV64_23400 [rbsB]
BFV64_23400 [rbsB] -> BFV64_11115 [trg]/BFV64_11640 [trg]
BFV64_11115 [trg]/BFV64_11640 [trg] -> the complex of BFV64_13915 [cheW] + BFV64_13920 [cheA]
D-Galactose -> BFV64_15180 [mglB]
BFV64_15180 [mglB] -> BFV64_11115 [trg]/BFV64_11640 [trg]
Dipeptide -> BFV64_00855 [dppA]/BFV64_11255 [dppA]/BFV64_12005 [dppA]
BFV64_00855 [dppA]/BFV64_11255 [dppA]/BFV64_12005 [dppA] -> BFV64_13875 [tap]
BFV64_13875 [tap] -> the complex of BFV64_13915 [cheW] + BFV64_13920 [cheA]
Serine -> BFV64_01910 [tsr] group (BFV64_01910 [tsr], BFV64_02050 [tsr], BFV64_02690 [tsr], BFV64_11405 [tsr])
BFV64_01910 [tsr] group -> the complex of BFV64_13915 [cheW] + BFV64_13920 [cheA]
L-Aspartate -> BFV64_13880 [tar]/BFV64_23800 [tar]

## Genes
BFV64_00855: peptide ABC transporter substrate-binding protein [K12368]
BFV64_01175: maltose ABC transporter substrate-binding protein MalE [K10108]
BFV64_01795: methyl-accepting chemotaxis protein [K03406]
BFV64_01910: methyl-accepting chemotaxis protein I, serine sensor receptor [K05874]
BFV64_02050: methyl-accepting chemotaxis protein I, serine sensor receptor [K05874]
BFV64_02690: methyl-accepting chemotaxis protein I, serine sensor receptor [K05874]
BFV64_08695: methyl-accepting chemotaxis protein [K03406]
BFV64_11115: methyl-accepting chemotaxis protein III, ribose and galactose sensor receptor [K05876]
BFV64_11255: peptide ABC transporter substrate-binding protein [K12368]
BFV64_11405: methyl-accepting chemotaxis protein I, serine sensor receptor [K05874]
BFV64_11640: methyl-accepting chemotaxis protein III, ribose and galactose sensor receptor [K05876]
BFV64_12005: peptide ABC transporter substrate-binding protein [K12368]
BFV64_13050: methyl-accepting chemotaxis protein [K03406]
BFV64_13855: chemotaxis protein CheZ [K03414]
BFV64_13860: two-component system response regulator [K03413]
BFV64_13865: chemotaxis response regulator protein-glutamate methylesterase [K03412; EC 3.1.1.61, 3.5.1.44]
BFV64_13870: chemotaxis protein-glutamate O-methyltransferase [K00575; EC 2.1.1.80]
BFV64_13875: methyl-accepting chemotaxis protein IV, peptide sensor receptor [K05877]
BFV64_13880: methyl-accepting chemotaxis protein II, aspartate sensor receptor [K05875]
BFV64_13915: purine-binding chemotaxis protein CheW [K03408]
BFV64_13920: chemotaxis protein CheA [K03407; EC 2.7.13.3]
motB (BFV64_13925): flagellar motor protein MotB [K02557]
BFV64_13930: flagellar motor stator protein MotA [K02556]
BFV64_14215: flagellar motor switch protein FliG [K02410]
BFV64_14245: flagellar motor switch protein FliM [K02416]
BFV64_14250: flagellar motor switch protein FliN [K02417]
BFV64_15180: methyl-galactoside ABC transporter substrate-binding protein [K10540]
BFV64_15625: chemotaxis protein CheV [K03415]
BFV64_19500: methyl-accepting chemotaxis protein [K03406]
BFV64_20340: aerotaxis receptor [K03776]
BFV64_23400: D-ribose ABC transporter substrate-binding protein RbsB [K10439]
BFV64_23800: methyl-accepting chemotaxis protein II, aspartate sensor receptor [K05875]

## Compounds on the reference map, across all species
L-Aspartate; Dipeptide; D-Ribose; D-Galactose; Maltose; Serine

## Related pathways
Flagellar assembly
